One subsystem of AGORA2 Pseudomonas putida TRO1, a genome-scale metabolic model of Pseudomonas putida TRO1, version 2.01: 20 reactions and 9 genes.
Reactions are grouped by the subsystem they have in other AGORA2 strains.

1. oxidoreductase, EC 1.14.13.-
   2-Octaprenyl-3-methyl-6-methoxy-1,4-benzoquinone + NADPH + O2 -> H2O + NADP+ + 2-Octaprenyl-3-methyl-5-hydroxy-6-methoxy-1,4-benzoquinone  (cytoplasm)
   Genes: 1227924.3.2233_16.peg

2. 3-demethylubiquinone-9 3-o-methyltransferase, EC 2.1.1.64
   S-Adenosyl-L-methionine + 2-Octaprenyl-3-methyl-5-hydroxy-6-methoxy-1,4-benzoquinone <-> S-Adenosyl-L-homocysteine + Ubiquinone-8  (cytoplasm)
   Genes: 1227924.3.2131_11.peg or 1227924.3.2131_11.peg or 1227924.3.4562_10.peg

3. S-adenosylmethione:2-demthylmenaquinone methyltransferase (menaquinone 8)
   2-Demethylmenaquinone 8 + S-Adenosyl-L-methionine <-> S-Adenosyl-L-homocysteine + H+ + Menaquinone 8  (cytoplasm)
   Genes: 1227924.3.3954.peg

4. Chorismate pyruvate lyase, EC 4.1.3.40
   chorismate -> 4-hydroxybenzoate + Pyruvate  (cytoplasm)
   Genes: 1227924.3.1007_1.peg

5. Hydroxybenzoate octaprenyltransferase, EC 2.5.1.39
   4-hydroxybenzoate + all-trans-Octaprenyl diphosphate -> 3-Octaprenyl-4-hydroxybenzoate + Diphosphate  (cytoplasm)
   Genes: 1227924.3.1006_4.peg

6. Octaprenyl-hydroxybenzoate decarboxylase, EC 4.1.1.-
   3-Octaprenyl-4-hydroxybenzoate + H+ -> 2-Octaprenylphenol + CO2  (cytoplasm)
   Genes: C206_RS11335 or C206_RS23105

7. 2-Octaprenylphenol hydroxylase (anaerobic)
   2-Octaprenylphenol + 2 ATP + 3 H2O + NAD+ -> 2-Octaprenyl-6-hydroxyphenol + 2 ADP + 3 H+ + NADH + 2 phosphate  (cytoplasm)

8. 2-octaprenyl-6-hydroxyphenol methylase, EC 2.1.1.222, 2.1.1.64
   2-Octaprenyl-6-hydroxyphenol + S-Adenosyl-L-methionine -> 2-Octaprenyl-6-methoxyphenol + S-Adenosyl-L-homocysteine + H+  (cytoplasm)
   Genes: 1227924.3.2131_11.peg or 1227924.3.2131_11.peg or 1227924.3.4562_10.peg

9. 2-octaprenyl-6-methoxyphenol hydroxylase, EC 1.14.13.-
   2-Octaprenyl-6-methoxyphenol + O2 -> 2-Octaprenyl-6-methoxy-1,4-benzoquinone + H2O  (cytoplasm)
   Genes: 1227924.3.2231.peg

10. 2-octaprenyl-6-methoxyphenol hydroxylase (anaerobic), EC 1.14.13.-
   2-Octaprenyl-6-methoxyphenol + 2 ATP + 3 H2O + NAD+ -> 2-Octaprenyl-6-methoxy-1,4-benzoquinol + 2 ADP + 3 H+ + NADH + 2 phosphate  (cytoplasm)

11. 2-Octaprenyl-6-methoxy-benzoquinol methylase, EC 2.1.1.201
   2-Octaprenyl-6-methoxy-1,4-benzoquinol + S-Adenosyl-L-methionine -> 2-Octaprenyl-3-methyl-6-methoxy- 1,4-benzoquinol + S-Adenosyl-L-homocysteine + H+  (cytoplasm)

12. 2-Octaprenyl-3-methyl-6-methoxy-1,4-benzoquinol hydroxylase (anaerobic), EC 1.14.13.-
   2-Octaprenyl-3-methyl-6-methoxy- 1,4-benzoquinol + 2 ATP + 3 H2O + NAD+ -> 2-Octaprenyl-3-methyl-5-hydroxy-6-methoxy-1,4-benzoquinol + 2 ADP + 3 H+ + NADH + 2 phosphate  (cytoplasm)

13. 3-Dimethylubiquinonol 3-methyltransferase, EC 2.1.1.64
   2-Octaprenyl-3-methyl-5-hydroxy-6-methoxy-1,4-benzoquinol + S-Adenosyl-L-methionine -> S-Adenosyl-L-homocysteine + H+ + Ubiquinol-8  (cytoplasm)

14. 2 succinyl 6 hydroxy 2 4 cyclohexadiene 1 carboxylate synthase, EC 4.2.99.20, 2.2.1.9
   2-Oxoglutarate + H+ + Isochorismate <-> 2-Succinyl-6-hydroxy-2,4-cyclohexadiene-1-carboxylate + CO2 + Pyruvate  (cytoplasm)

15. O-succinylbenzoate-CoA synthase, EC 4.2.1.-
   2-Succinyl-6-hydroxy-2,4-cyclohexadiene-1-carboxylate -> H2O + o-Succinylbenzoate  (cytoplasm)

16. o-succinylbenzoate-CoA ligase, EC 6.2.1.26
   ATP + CoA + o-Succinylbenzoate -> AMP + Diphosphate + O-Succinylbenzoyl-CoA  (cytoplasm)

17. naphthoate synthase, EC 4.1.3.36
   O-Succinylbenzoyl-CoA -> CoA + 1,4-Dihydroxy-2-naphthoate  (cytoplasm)

18. 1,4-dihydroxy-2-naphthoate octaprenyltransferase, EC 2.5.1.74
   1,4-Dihydroxy-2-naphthoate + H+ + all-trans-Octaprenyl diphosphate -> 2-Demethylmenaquinol 8 + CO2 + Diphosphate  (cytoplasm)

19. S-adenosylmethione:2-demthylmenaquinole methyltransferase (menaquinone 8), EC 2.1.1.163
   2-Demethylmenaquinol 8 + S-Adenosyl-L-methionine -> S-Adenosyl-L-homocysteine + H+ + Menaquinol 8  (cytoplasm)

20. isochorismate synthase, EC 5.4.99.6
   chorismate <-> Isochorismate  (cytoplasm)

Genes: 1227924.3.2233_16.peg, 1227924.3.2231.peg, 1227924.3.3954.peg, 1227924.3.1007_1.peg, 1227924.3.2131_11.peg, 1227924.3.4562_10.peg, 1227924.3.1006_4.peg, C206_RS11335, C206_RS23105

Subsystem: Ubiquinone and other terpenoid-quinone biosynthesis